Pathway: Metabolic pathways - Ichthyobacterium seriolicida (part 3 of 3)
KEGG pathway ise01100
Organism: Ichthyobacterium seriolicida (Prokaryotes > Bacteria > Bacteroidota > Ichthyobacterium)
The steps and any description are KEGG's general ones. This genome's genes are matched to them by orthology.
Only part of this genome's gene assignments is listed here.

## Further reactions
* Aminoimidazole ribotide <=> 4-Amino-2-methyl-5-(phosphooxymethyl)pyrimidine. Aminoimidazole ribotide + S-Adenosyl-L-methionine <=> 4-Amino-2-methyl-5-(phosphooxymethyl)pyrimidine + 5'-Deoxyadenosine + L-Methionine + Formate + CO (R03472, EC 4.1.99.17). Catalysed by phosphomethylpyrimidine synthase: JBKA6_0548.
* L-Homocysteine <=> L-Methionine. 5-Methyltetrahydrofolate + L-Homocysteine <=> Tetrahydrofolate + L-Methionine (R00946, EC 2.1.1.13). Catalysed by 5-methyltetrahydrofolate--homocysteine methyltransferase: JBKA6_1101, JBKA6_1102.
* Cob(II)yrinate a,c diamide <=> Adenosyl cobyrinate a,c diamide. 2 ATP + 2 Cob(II)yrinate a,c diamide + [Reduced NADPH---hemoprotein reductase] <=> 2 Triphosphate + 2 Adenosyl cobyrinate a,c diamide + [Oxidized NADPH---hemoprotein reductase] (R12184, EC 2.5.1.17). Catalysed by cob(I)alamin adenosyltransferase: JBKA6_0532.
* (Z)-But-2-ene-1,2,3-tricarboxylate <=> (2S,3R)-3-Hydroxybutane-1,2,3-tricarboxylate. (2S,3R)-3-Hydroxybutane-1,2,3-tricarboxylate <=> (Z)-But-2-ene-1,2,3-tricarboxylate + H2O (R04425, EC 4.2.1.99). Catalysed by aconitate hydratase A / 2-methylisocitrate dehydratase: JBKA6_0428.
* L-Leucine <=> 4-Methyl-2-oxopentanoate. L-Leucine + 2-Oxoglutarate <=> 4-Methyl-2-oxopentanoate + L-Glutamate (R01090, EC 2.6.1.42). Catalysed by branched-chain amino acid aminotransferase: JBKA6_0023, JBKA6_1035.
* Oxaloacetate <=> L-Aspartate. L-Aspartate + 2-Oxoglutarate <=> Oxaloacetate + L-Glutamate (R00355, EC 2.6.1.1). Catalysed by aspartate aminotransferase: JBKA6_0474.
* Anthraniloyl-CoA <=> 2-Methylquinolin-4-ol. Anthraniloyl-CoA + 2 Malonyl-CoA <=> 2-Methylquinolin-4-ol + 3 CO2 + 3 CoA (R12049, EC 2.3.1.-). Catalysed by acyl carrier protein: JBKA6_0116.
* 5-O-(1-Carboxyvinyl)-3-phosphoshikimate <=> Chorismate. 5-O-(1-Carboxyvinyl)-3-phosphoshikimate <=> Chorismate + Orthophosphate (R01714, EC 4.2.3.5). Catalysed by chorismate synthase: JBKA6_1098.
* 2-Oxo-3-hydroxy-4-phosphobutanoate <=> O-Phospho-4-hydroxy-L-threonine. O-Phospho-4-hydroxy-L-threonine + 2-Oxoglutarate <=> 2-Oxo-3-hydroxy-4-phosphobutanoate + L-Glutamate (R05085, EC 2.6.1.52). Catalysed by phosphoserine aminotransferase: JBKA6_1228.
* 3-Amino-2-oxopropyl phosphate <=> Pyridoxine phosphate. 3-Amino-2-oxopropyl phosphate + 1-Deoxy-D-xylulose 5-phosphate <=> Pyridoxine phosphate + Orthophosphate + 2 H2O (R05838, EC 2.6.99.2). Catalysed by pyridoxine 5-phosphate synthase: JBKA6_1187.
* IMP <=> Inosine. IMP + H2O <=> Inosine + Orthophosphate (R01126, EC 3.1.3.5). Catalysed by 5'/3'-nucleotidase: JBKA6_0650.
* AMP <=> Adenosine. AMP + H2O <=> Adenosine + Orthophosphate (R00183, EC 3.1.3.5). Catalysed by 5'/3'-nucleotidase: JBKA6_0650.
* Thiamin monophosphate <=> Thiamine. Thiamin monophosphate + H2O <=> Thiamine + Orthophosphate (R02135, EC 3.1.3.1). Catalysed by alkaline phosphatase: JBKA6_0050.
* L-Glutamine <=> Carbamoyl phosphate. 2 ATP + L-Glutamine + HCO3- + H2O <=> 2 ADP + Orthophosphate + L-Glutamate + Carbamoyl phosphate (R00575, EC 6.3.5.5). Catalysed by carbamoyl-phosphate synthase large subunit: JBKA6_1021; carbamoyl-phosphate synthase small subunit: JBKA6_0715.
* (Gal)1 (GlcNAc)2 (S)1 <=> (Gal)1 (GlcNAc)1 (S)1. G13074 + H2O <=> G01391 + N-Acetyl-D-glucosamine (R07809, EC 3.2.1.52). Catalysed by hexosaminidase: JBKA6_0377.
* (Gal)1 (GlcNAc)2 (S)2 <=> (Gal)1 (GlcNAc)1 (S)1. G13073 + H2O <=> G01391 + N-Acetyl-D-glucosamine 6-sulfate (R07810, EC 3.2.1.52). Catalysed by hexosaminidase: JBKA6_0377.
* UDP-N-acetyl-3-(1-carboxyvinyl)-D-glucosamine <=> UDP-N-acetylmuramate. UDP-N-acetylmuramate + NAD+ <=> UDP-N-acetyl-3-(1-carboxyvinyl)-D-glucosamine + NADH + H+ (R03191, EC 1.3.1.98). Catalysed by UDP-N-acetylmuramate dehydrogenase: JBKA6_0321.
* UDP-N-acetyl-3-(1-carboxyvinyl)-D-glucosamine <=> UDP-N-acetylmuramate. UDP-N-acetylmuramate + NADP+ <=> UDP-N-acetyl-3-(1-carboxyvinyl)-D-glucosamine + NADPH + H+ (R03192, EC 1.3.1.98). Catalysed by UDP-N-acetylmuramate dehydrogenase: JBKA6_0321.
* Ammonia <=> L-Glutamine. ATP + L-Glutamate + Ammonia <=> ADP + Orthophosphate + L-Glutamine (R00253, EC 6.3.1.2). Catalysed by glutamine synthetase: JBKA6_1442.
* Chorismate <=> Anthranilate. Chorismate + Ammonia <=> Anthranilate + Pyruvate + H2O (R00985, EC 4.1.3.27). Catalysed by anthranilate synthase component II: JBKA6_0411.
* Chorismate <=> Anthranilate. Chorismate + L-Glutamine <=> Anthranilate + Pyruvate + L-Glutamate (R00986, EC 4.1.3.27). Catalysed by anthranilate synthase component II: JBKA6_0411.
* (2R)-3-Sulfolactate <=> 3-Sulfopyruvate. (2R)-3-Sulfolactate + NAD+ <=> 3-Sulfopyruvate + NADH + H+ (R07136, EC 1.1.1.37). Catalysed by malate dehydrogenase: JBKA6_0939.
* L-Tyrosine <=> 3-(4-Hydroxyphenyl)pyruvate. L-Tyrosine + 2-Oxoglutarate <=> 3-(4-Hydroxyphenyl)pyruvate + L-Glutamate (R00734, EC 2.6.1.1). Catalysed by aspartate aminotransferase: JBKA6_0474.
* GDP-mannose <=> GDP-4-dehydro-6-deoxy-D-mannose. GDP-mannose <=> GDP-4-dehydro-6-deoxy-D-mannose + H2O (R00888, EC 4.2.1.47). Catalysed by GDPmannose 4,6-dehydratase: JBKA6_1316.
* Dihydrolipoylprotein <=> Lipoylprotein. Dihydrolipoylprotein + NAD+ <=> Lipoylprotein + NADH + H+ (R03815, EC 1.8.1.4). Catalysed by dihydrolipoyl dehydrogenase: JBKA6_0914, JBKA6_1190.
* 1-Acyl-sn-glycerol 3-phosphate <=> Phosphatidate. Phosphatidate + CoA <=> 1-Acyl-sn-glycerol 3-phosphate + Acyl-CoA (R02241, EC 2.3.1.51). Catalysed by 1-acyl-sn-glycerol-3-phosphate acyltransferase: JBKA6_0967.
* GMP <=> Guanosine. GMP + H2O <=> Guanosine + Orthophosphate (R01227, EC 3.1.3.5). Catalysed by 5'/3'-nucleotidase: JBKA6_0650.
* Chorismate <=> Prephenate (R01715, EC 5.4.99.5). Catalysed by chorismate mutase: JBKA6_1288.
* Phenylpyruvate <=> L-Phenylalanine. L-Phenylalanine + 2-Oxoglutarate <=> Phenylpyruvate + L-Glutamate (R00694, EC 2.6.1.1). Catalysed by aspartate aminotransferase: JBKA6_0474.
* alpha-D-Glucose 6-phosphate <=> D-Glucose 1-phosphate. D-Glucose 1-phosphate <=> alpha-D-Glucose 6-phosphate (R00959, EC 5.4.2.2). Catalysed by phosphoglucomutase: JBKA6_0544.
* D-Glucose 1-phosphate <=> D-Glucose 6-phosphate (R08639, EC 5.4.2.2). Catalysed by phosphoglucomutase: JBKA6_0544.
* Hexadecanoic acid <=> Palmitoyl-CoA. ATP + Hexadecanoic acid + CoA <=> AMP + Palmitoyl-CoA + Diphosphate (R01280, EC 6.2.1.3). Catalysed by long-chain-fatty-acid---CoA ligase: JBKA6_0918.
* D-Ribose 5-phosphate <=> 5-Phospho-alpha-D-ribose 1-diphosphate. ATP + D-Ribose 5-phosphate <=> AMP + 5-Phospho-alpha-D-ribose 1-diphosphate (R01049, EC 2.7.6.1). Catalysed by ribose-phosphate pyrophosphokinase: JBKA6_0989.
* 2-Oxoadipate <=> Glutaryl-CoA. 2-Oxoadipate + CoA + NAD+ <=> Glutaryl-CoA + CO2 + NADH + H+ (R01933, EC 1.2.1.-). Catalysed by dihydrolipoyl dehydrogenase: JBKA6_0914, JBKA6_1190; 2-oxoglutarate dehydrogenase E2 component (dihydrolipoamide succinyltransferase): JBKA6_0268, JBKA6_1410.
* Malonyl-[acyl-carrier protein] + Hexadecanoyl-[acp] <=> 3-Oxostearoyl-[acp]. Hexadecanoyl-[acp] + Malonyl-[acyl-carrier protein] <=> 3-Oxostearoyl-[acp] + Acyl-carrier protein + CO2 (R07762, EC 2.3.1.179). Catalysed by 3-oxoacyl-[acyl-carrier-protein] synthase II: JBKA6_0115.
* 3-Oxostearoyl-[acp] <=> (3R)-3-Hydroxyoctadecanoyl-[acyl-carrier protein]. 3-Oxostearoyl-[acp] + NADPH + H+ <=> (3R)-3-Hydroxyoctadecanoyl-[acyl-carrier protein] + NADP+ (R07763, EC 1.1.1.100). Catalysed by 3-oxoacyl-[acyl-carrier protein] reductase: JBKA6_0057.
* (2E)-Octadecenoyl-[acp] <=> Octadecanoyl-[acyl-carrier protein]. (2E)-Octadecenoyl-[acp] + NADH + H+ <=> Octadecanoyl-[acyl-carrier protein] + NAD+ (R07765, EC 1.3.1.9). Catalysed by enoyl-[acyl-carrier protein] reductase I: JBKA6_0171.
* CoA <=> Acyl-carrier protein. CoA + Apo-[acyl-carrier protein] <=> Adenosine 3',5'-bisphosphate + Acyl-carrier protein (R01625, EC 2.7.8.-). Catalysed by 4'-phosphopantetheinyl transferase: JBKA6_0241.
* 3-Oxopropanoate <=> beta-Alanine. beta-Alanine + 2-Oxoglutarate <=> 3-Oxopropanoate + L-Glutamate (R00908, EC 2.6.1.55). Catalysed by taurine---2-oxoglutarate transaminase: JBKA6_1206.
* L-Glutamate <=> L-Glutamine. L-Glutamine + H2O <=> L-Glutamate + Ammonia (R00256, EC 6.3.5.5). Catalysed by carbamoyl-phosphate synthase large subunit: JBKA6_1021; carbamoyl-phosphate synthase small subunit: JBKA6_0715.
* L-Glutamate <=> D-Glutamate (R00260, EC 5.1.1.3). Catalysed by glutamate racemase: JBKA6_0830.
* L-Glutamate <=> (S)-1-Pyrroline-5-carboxylate. (S)-1-Pyrroline-5-carboxylate + NAD+ + 2 H2O <=> L-Glutamate + NADH + H+ (R00707, EC 1.2.1.88). Catalysed by 1-pyrroline-5-carboxylate dehydrogenase: JBKA6_0592.
* (4R)-4-Hydroxy-2-oxoglutarate <=> L-erythro-4-Hydroxyglutamate. L-erythro-4-Hydroxyglutamate + 2-Oxoglutarate <=> (4R)-4-Hydroxy-2-oxoglutarate + L-Glutamate (R05052, EC 2.6.1.1). Catalysed by aspartate aminotransferase: JBKA6_0474.
* L-erythro-4-Hydroxyglutamate <=> L-1-Pyrroline-3-hydroxy-5-carboxylate. L-1-Pyrroline-3-hydroxy-5-carboxylate + NAD+ + 2 H2O <=> L-erythro-4-Hydroxyglutamate + NADH + H+ (R04444, EC 1.2.1.88). Catalysed by 1-pyrroline-5-carboxylate dehydrogenase: JBKA6_0592.
* L-erythro-4-Hydroxyglutamate <=> L-1-Pyrroline-3-hydroxy-5-carboxylate. L-1-Pyrroline-3-hydroxy-5-carboxylate + NADP+ + 2 H2O <=> L-erythro-4-Hydroxyglutamate + NADPH + H+ (R04445, EC 1.2.1.88). Catalysed by 1-pyrroline-5-carboxylate dehydrogenase: JBKA6_0592.
* L-erythro-4-Hydroxyglutamate <=> L-4-Hydroxyglutamate semialdehyde. L-erythro-4-Hydroxyglutamate + NADH + H+ <=> L-4-Hydroxyglutamate semialdehyde + NAD+ + H2O (R05051, EC 1.2.1.88). Catalysed by 1-pyrroline-5-carboxylate dehydrogenase: JBKA6_0592.
* Pyruvate <=> (S)-Lactate. (S)-Lactate + 2 Ferricytochrome c <=> Pyruvate + 2 Ferrocytochrome c + 2 H+ (R00196, EC 1.1.2.3). Catalysed by L-lactate dehydrogenase (cytochrome): JBKA6_0903.
* L-Cysteate <=> 3-Sulfopyruvate. L-Cysteate + 2-Oxoglutarate <=> 3-Sulfopyruvate + L-Glutamate (R02433, EC 2.6.1.1). Catalysed by aspartate aminotransferase: JBKA6_0474.
* D-Alanine <=> D-Alanyl-D-alanine. ATP + 2 D-Alanine <=> ADP + Orthophosphate + D-Alanyl-D-alanine (R01150, EC 6.3.2.4). Catalysed by D-alanine-D-alanine ligase: JBKA6_1010.
* 3-Sulfinylpyruvate <=> 3-Sulfino-L-alanine. 3-Sulfino-L-alanine + 2-Oxoglutarate <=> 3-Sulfinylpyruvate + L-Glutamate (R02619, EC 2.6.1.1). Catalysed by aspartate aminotransferase: JBKA6_0474.
* Taurine <=> Sulfoacetaldehyde. Taurine + 2-Oxoglutarate <=> Sulfoacetaldehyde + L-Glutamate (R01684, EC 2.6.1.55). Catalysed by taurine---2-oxoglutarate transaminase: JBKA6_1206.
* Mercaptopyruvate <=> L-Cysteine. L-Cysteine + 2-Oxoglutarate <=> Mercaptopyruvate + Glutamate (R00896, EC 2.6.1.1). Catalysed by aspartate aminotransferase: JBKA6_0474.
* Phosphoenolpyruvate <=> Pyruvate. Nucleoside triphosphate + Pyruvate <=> NDP + Phosphoenolpyruvate (R02320, EC 2.7.1.40). Catalysed by pyruvate kinase: JBKA6_0514.
* Oxaloacetate <=> L-Aspartate. L-Aspartate + H2O + Oxygen <=> Oxaloacetate + Ammonia + Hydrogen peroxide (R00357, EC 1.4.3.16). Catalysed by L-aspartate oxidase: JBKA6_1019.
* 2-Oxoglutarate <=> Succinyl-CoA. 2-Oxoglutarate + CoA + NAD+ <=> Succinyl-CoA + CO2 + NADH + H+ (R08549, EC 1.2.1.105). Catalysed by 2-oxoglutarate dehydrogenase E1 component: JBKA6_0269; dihydrolipoyl dehydrogenase: JBKA6_0914, JBKA6_1190; 2-oxoglutarate dehydrogenase E2 component (dihydrolipoamide succinyltransferase): JBKA6_0268, JBKA6_1410.
* Itaconate <=> Itaconyl-CoA. ATP + Itaconate + CoA <=> ADP + Orthophosphate + Itaconyl-CoA (R02404, EC 6.2.1.5). Catalysed by succinyl-CoA synthetase alpha subunit: JBKA6_0938; succinyl-CoA synthetase beta subunit: JBKA6_1099.
* GTP <=> Guanosine 3'-diphosphate 5'-triphosphate. ATP + GTP <=> AMP + Guanosine 3'-diphosphate 5'-triphosphate (R00429, EC 2.7.6.5). Catalysed by GTP diphosphokinase / guanosine-3',5'-bis(diphosphate) 3'-diphosphatase: JBKA6_0120.
* Guanosine 3',5'-bis(diphosphate) <=> GDP. Guanosine 3',5'-bis(diphosphate) + H2O <=> GDP + Diphosphate (R00336, EC 3.1.7.2). Catalysed by GTP diphosphokinase / guanosine-3',5'-bis(diphosphate) 3'-diphosphatase: JBKA6_0120.
* GDP <=> GTP. GTP + Pyruvate <=> GDP + Phosphoenolpyruvate (R00430, EC 2.7.1.40). Catalysed by pyruvate kinase: JBKA6_0514.
* Xanthosine 5'-phosphate <=> Xanthosine. Xanthosine 5'-phosphate + H2O <=> Xanthosine + Orthophosphate (R02719, EC 3.1.3.5). Catalysed by 5'/3'-nucleotidase: JBKA6_0650.
* Deoxyguanosine <=> dGMP. dGMP + H2O <=> Deoxyguanosine + Orthophosphate (R01968, EC 3.1.3.5). Catalysed by 5'/3'-nucleotidase: JBKA6_0650.
* Dihydrofolate <=> Folate. Dihydrofolate + NAD+ <=> Folate + NADH + H+ (R02235, EC 1.5.1.3). Catalysed by dihydrofolate reductase: JBKA6_1037.
* Folate <=> Tetrahydrofolate. Tetrahydrofolate + 2 NAD+ <=> Folate + 2 NADH + 2 H+ (R00937, EC 1.5.1.3). Catalysed by dihydrofolate reductase: JBKA6_1037.
* Tetrahydrofolate <=> 5,10-Methenyltetrahydrofolate. 5'-Phosphoribosylglycinamide + 5,10-Methenyltetrahydrofolate + H2O <=> 5'-Phosphoribosyl-N-formylglycinamide + Tetrahydrofolate (R04326, EC 2.1.2.2). Catalysed by phosphoribosylglycinamide formyltransferase 1: JBKA6_0485.
* Folate <=> Tetrahydrofolate. Tetrahydrofolate + 2 NADP+ <=> Folate + 2 NADPH + 2 H+ (R00940, EC 1.5.1.3). Catalysed by dihydrofolate reductase: JBKA6_1037.
* Dihydrofolate <=> Folate. Dihydrofolate + NADP+ <=> Folate + NADPH + H+ (R02236, EC 1.5.1.3). Catalysed by dihydrofolate reductase: JBKA6_1037.
* dATP <=> dADP. dATP + Pyruvate <=> dADP + Phosphoenolpyruvate (R01138, EC 2.7.1.40). Catalysed by pyruvate kinase: JBKA6_0514.
* dADP <=> dAMP. ATP + dAMP <=> ADP + dADP (R01547, EC 2.7.4.3). Catalysed by adenylate kinase: JBKA6_0930.
* dAMP <=> Deoxyadenosine. dAMP + H2O <=> Deoxyadenosine + Orthophosphate (R02088, EC 3.1.3.5). Catalysed by 5'/3'-nucleotidase: JBKA6_0650.
* Cob(I)yrinate a,c diamide <=> Adenosyl cobyrinate a,c diamide. Cob(I)yrinate a,c diamide + ATP <=> Adenosyl cobyrinate a,c diamide + Triphosphate (R05220, EC 2.5.1.17). Catalysed by cob(I)alamin adenosyltransferase: JBKA6_0532.
* D-Fructose 1-phosphate <=> Glycerone phosphate. D-Fructose 1-phosphate <=> Glycerone phosphate + D-Glyceraldehyde (R02568, EC 4.1.2.13). Catalysed by fructose-bisphosphate aldolase, class II: JBKA6_0873.
* CMP <=> Cytidine. CMP + H2O <=> Cytidine + Orthophosphate (R00511, EC 3.1.3.5). Catalysed by 5'/3'-nucleotidase: JBKA6_0650.
* L-Serine <=> 5,10-Methylenetetrahydromethanopterin. L-Serine + 5,6,7,8-Tetrahydromethanopterin <=> 5,10-Methylenetetrahydromethanopterin + Glycine + H2O (R09099, EC 2.1.2.1). Catalysed by glycine hydroxymethyltransferase: JBKA6_0121.
* Chitobiose <=> N-Acetyl-D-glucosamine. Chitobiose + H2O <=> 2 N-Acetyl-D-glucosamine (R00022, EC 3.2.1.52). Catalysed by hexosaminidase: JBKA6_0377.
* Uroporphyrinogen I <=> Coproporphyrinogen I. Uroporphyrinogen I <=> Coproporphyrinogen I + 4 CO2 (R04972, EC 4.1.1.37). Catalysed by uroporphyrinogen decarboxylase: JBKA6_0117.
* Heme <=> Heme O. Heme + H2O + trans,trans-Farnesyl diphosphate <=> Heme O + Diphosphate (R07411, EC 2.5.1.141). Catalysed by heme o synthase: JBKA6_0601.
* Heme O <=> Heme A. Heme O + H2O + 2 Acceptor <=> Heme A + 2 Reduced acceptor (R07412, EC 1.17.99.9). Catalysed by heme a synthase: JBKA6_0501.
* alpha-D-Ribose 1-phosphate <=> D-Ribose 5-phosphate (R01057, EC 5.4.2.2). Catalysed by phosphoglucomutase: JBKA6_0544.
* UMP <=> Uridine. UMP + H2O <=> Uridine + Orthophosphate (R00963, EC 3.1.3.5). Catalysed by 5'/3'-nucleotidase: JBKA6_0650.
* Thiamin diphosphate <=> Thiamin triphosphate. Thiamin diphosphate + ADP <=> Thiamin triphosphate + AMP (R11319, EC 2.7.4.3). Catalysed by adenylate kinase: JBKA6_0930.
* meso-2,6-Diaminoheptanedioate <=> UDP-N-acetylmuramoyl-L-alanyl-gamma-D-glutamyl-meso-2,6-diaminopimelate. ATP + UDP-N-acetylmuramoyl-L-alanyl-D-glutamate + meso-2,6-Diaminoheptanedioate <=> ADP + Orthophosphate + UDP-N-acetylmuramoyl-L-alanyl-gamma-D-glutamyl-meso-2,6-diaminopimelate (R02788, EC 6.3.2.13). Catalysed by UDP-N-acetylmuramoyl-L-alanyl-D-glutamate--2,6-diaminopimelate ligase: JBKA6_1244.
* UDP-N-acetylmuramoyl-L-alanyl-gamma-D-glutamyl-meso-2,6-diaminopimelate <=> UDP-N-acetylmuramoyl-L-alanyl-D-glutamyl-6-carboxy-L-lysyl-D-alanyl-D-alanine. ATP + UDP-N-acetylmuramoyl-L-alanyl-gamma-D-glutamyl-meso-2,6-diaminopimelate + D-Alanyl-D-alanine <=> ADP + Orthophosphate + UDP-N-acetylmuramoyl-L-alanyl-D-glutamyl-6-carboxy-L-lysyl-D-alanyl-D-alanine (R04617, EC 6.3.2.10). Catalysed by Alr-MurF fusion protein: JBKA6_1112; UDP-N-acetylmuramoyl-tripeptide--D-alanyl-D-alanine ligase: JBKA6_1397.
* Nicotinate D-ribonucleotide <=> Nicotinate D-ribonucleoside. Nicotinate D-ribonucleotide + H2O <=> Nicotinate D-ribonucleoside + Orthophosphate (R03346, EC 3.1.3.5). Catalysed by 5'/3'-nucleotidase: JBKA6_0650.
* NAD+ <=> NADP+. ATP + NAD+ <=> ADP + NADP+ (R00104, EC 2.7.1.23). Catalysed by NAD+ kinase: JBKA6_0824.
* dGDP <=> dGTP. dGTP + Pyruvate <=> dGDP + Phosphoenolpyruvate (R01858, EC 2.7.1.40). Catalysed by pyruvate kinase: JBKA6_0514.
* dGDP <=> dGMP. ATP + dGMP <=> ADP + dGDP (R02090, EC 2.7.4.8). Catalysed by guanylate kinase: JBKA6_1172.
* L-Alanine <=> D-Alanine (R00401, EC 5.1.1.1). Catalysed by Alr-MurF fusion protein: JBKA6_1112.
* Thymidine <=> dTMP. dTMP + H2O <=> Thymidine + Orthophosphate (R01569, EC 3.1.3.5). Catalysed by 5'/3'-nucleotidase: JBKA6_0650.
* 3-Hydroxypimeloyl-CoA <=> 3-Oxopimeloyl-CoA. 3-Hydroxypimeloyl-CoA + NAD+ <=> 3-Oxopimeloyl-CoA + NADH + H+ (R05305, EC 1.1.1.35). Catalysed by 3-hydroxyacyl-CoA dehydrogenase: JBKA6_0860.
* Tetrahydrobiopterin <=> 7,8-Dihydrobiopterin. Tetrahydrobiopterin + NADP+ <=> 7,8-Dihydrobiopterin + NADPH + H+ (R11765, EC 1.5.1.3). Catalysed by dihydrofolate reductase: JBKA6_1037.
* Putrescine <=> N-Acetylputrescine. Acetyl-CoA + Putrescine <=> CoA + N-Acetylputrescine (R01154, EC 2.3.1.57). Catalysed by diamine N-acetyltransferase: JBKA6_0499.
* L-Glutamate 5-semialdehyde <=> L-Glutamate. L-Glutamate 5-semialdehyde + NAD+ + H2O <=> L-Glutamate + NADH + H+ (R00245, EC 1.2.1.88). Catalysed by 1-pyrroline-5-carboxylate dehydrogenase: JBKA6_0592.
* sn-Glycerol 3-phosphate <=> Glycerone phosphate. sn-Glycerol 3-phosphate + NAD+ <=> Glycerone phosphate + NADH + H+ (R00842, EC 1.1.1.94). Catalysed by glycerol-3-phosphate dehydrogenase (NAD(P)+): JBKA6_0529.
* sn-Glycerol 3-phosphate <=> Glycerone phosphate. sn-Glycerol 3-phosphate + NADP+ <=> Glycerone phosphate + NADPH + H+ (R00844, EC 1.1.1.94). Catalysed by glycerol-3-phosphate dehydrogenase (NAD(P)+): JBKA6_0529.
* sn-Glycerol 3-phosphate <=> Glycerol. ATP + Glycerol <=> ADP + sn-Glycerol 3-phosphate (R00847, EC 2.7.1.30). Catalysed by glycerol kinase: JBKA6_0901.
* sn-Glycerol 3-phosphate <=> Glycerone phosphate. sn-Glycerol 3-phosphate + FAD <=> Glycerone phosphate + FADH2 (R00848, EC 1.1.5.3). Catalysed by glycerol-3-phosphate dehydrogenase: JBKA6_1149.
* Globotriaosylceramide <=> Globoside. H2O + Globoside <=> N-Acetyl-D-galactosamine + Globotriaosylceramide (R05963, EC 3.2.1.52). Catalysed by hexosaminidase: JBKA6_0377.
* GM3 <=> GM2. GM2 + H2O <=> GM3 + N-Acetyl-D-galactosamine (R06004, EC 3.2.1.52). Catalysed by hexosaminidase: JBKA6_0377.
* D-Glucose 6-phosphate <=> D-Fructose 6-phosphate (R00771, EC 5.3.1.9). Catalysed by glucose-6-phosphate isomerase: JBKA6_0597.
* Lactosylceramide sulfate <=> Gangliotriaosylceramide-II3 sulfate. Gangliotriaosylceramide-II3 sulfate + H2O <=> Lactosylceramide sulfate + N-Acetyl-D-galactosamine (R12963, EC 3.2.1.52). Catalysed by hexosaminidase: JBKA6_0377.
* Cys-Gly <=> Glycine + L-Cysteine. Cys-Gly + H2O <=> L-Cysteine + Glycine (R00899, EC 3.4.13.-). Catalysed by dipeptidase D: JBKA6_1364.
* R-S-Cysteinylglycine <=> S-Substituted L-cysteine. R-S-Cysteinylglycine + H2O <=> S-Substituted L-cysteine + Glycine (R04951, EC 3.4.13.-). Catalysed by dipeptidase D: JBKA6_1364.
* L-Asparagine <=> L-Aspartate. ATP + L-Aspartate + Ammonia <=> AMP + Diphosphate + L-Asparagine (R00483, EC 6.3.1.1). Catalysed by aspartate--ammonia ligase: JBKA6_0477.
* ITP <=> IDP. ATP + IDP <=> ADP + ITP (R00722, EC 2.7.4.6). Catalysed by nucleoside-diphosphate kinase: JBKA6_0489.
* Acyl-[acyl-carrier protein] <=> trans-2,3-Dehydroacyl-[acyl-carrier protein]. Acyl-[acyl-carrier protein] + NADP+ <=> trans-2,3-Dehydroacyl-[acyl-carrier protein] + NADPH + H+ (R01404, EC 1.3.1.10). Catalysed by enoyl-[acyl-carrier protein] reductase I: JBKA6_0171.
* Cob(I)alamin <=> Cobamide coenzyme. ATP + Cob(I)alamin <=> Triphosphate + Cobamide coenzyme (R01492, EC 2.5.1.17). Catalysed by cob(I)alamin adenosyltransferase: JBKA6_0532.
* Deoxycytidine <=> dCMP. dCMP + H2O <=> Deoxycytidine + Orthophosphate (R01664, EC 3.1.3.5). Catalysed by 5'/3'-nucleotidase: JBKA6_0650.
* (R)-S-Lactoylglutathione <=> (R)-Lactate. (R)-S-Lactoylglutathione + H2O <=> Glutathione + (R)-Lactate (R01736, EC 3.1.2.6). Catalysed by hydroxyacylglutathione hydrolase: JBKA6_0405.
* Nicotinamide-beta-riboside <=> Nicotinamide D-ribonucleotide. Nicotinamide D-ribonucleotide + H2O <=> Nicotinamide-beta-riboside + Orthophosphate (R02323, EC 3.1.3.5). Catalysed by 5'/3'-nucleotidase: JBKA6_0650.
* Nicotinamide D-ribonucleotide <=> NAD+. ATP + Nicotinamide D-ribonucleotide <=> Diphosphate + NAD+ (R00137, EC 2.7.7.18). Catalysed by nicotinate-nucleotide adenylyltransferase: JBKA6_1171.
* Deoxyuridine <=> dUMP. dUMP + H2O <=> Deoxyuridine + Orthophosphate (R02102, EC 3.1.3.5). Catalysed by 5'/3'-nucleotidase: JBKA6_0650.
* beta-D-Fructose 6-phosphate <=> alpha-D-Glucose 6-phosphate. alpha-D-Glucose 6-phosphate <=> beta-D-Fructose 6-phosphate (R02740, EC 5.3.1.9). Catalysed by glucose-6-phosphate isomerase: JBKA6_0597.
* 3-Oxoacyl-[acyl-carrier protein] <=> (3R)-3-Hydroxyacyl-[acyl-carrier protein]. (3R)-3-Hydroxyacyl-[acyl-carrier protein] + NADP+ <=> 3-Oxoacyl-[acyl-carrier protein] + NADPH + H+ (R02767, EC 1.1.1.100). Catalysed by 3-oxoacyl-[acyl-carrier protein] reductase: JBKA6_0057.
* (3R)-3-Hydroxyacyl-[acyl-carrier protein] <=> trans-2,3-Dehydroacyl-[acyl-carrier protein]. (3R)-3-Hydroxyacyl-[acyl-carrier protein] <=> trans-2,3-Dehydroacyl-[acyl-carrier protein] + H2O (R10208, EC 4.2.1.59). Catalysed by UDP-3-O-[3-hydroxymyristoyl] N-acetylglucosamine deacetylase / 3-hydroxyacyl-[acyl-carrier-protein] dehydratase: JBKA6_0935.
* UDP-N-acetylmuramoyl-L-alanine <=> UDP-N-acetylmuramoyl-L-alanyl-D-glutamate. ATP + UDP-N-acetylmuramoyl-L-alanine + D-Glutamate <=> ADP + Orthophosphate + UDP-N-acetylmuramoyl-L-alanyl-D-glutamate (R02783, EC 6.3.2.9). Catalysed by UDP-N-acetylmuramoylalanine--D-glutamate ligase: JBKA6_1242.
* UDP-N-acetylmuramoyl-L-alanyl-gamma-D-glutamyl-L-lysine <=> UDPMurNAc(oyl-L-Ala-D-gamma-Glu-L-Lys-D-Ala-D-Ala). ATP + UDP-N-acetylmuramoyl-L-alanyl-gamma-D-glutamyl-L-lysine + D-Alanyl-D-alanine <=> ADP + Orthophosphate + UDPMurNAc(oyl-L-Ala-D-gamma-Glu-L-Lys-D-Ala-D-Ala) (R04573, EC 6.3.2.10). Catalysed by Alr-MurF fusion protein: JBKA6_1112; UDP-N-acetylmuramoyl-tripeptide--D-alanyl-D-alanine ligase: JBKA6_1397.
* Pantetheine <=> Pantetheine 4'-phosphate. ATP + Pantetheine <=> ADP + Pantetheine 4'-phosphate (R02971, EC 2.7.1.33). Catalysed by type III pantothenate kinase: JBKA6_1341.
* 3'-AMP <=> Adenosine. 3'-AMP + H2O <=> Adenosine + Orthophosphate (R01562, EC 3.1.3.6). Catalysed by 5'/3'-nucleotidase: JBKA6_0650.
* 3'-UMP <=> Uridine. 3'-UMP + H2O <=> Uridine + Orthophosphate (R01877, EC 3.1.3.6). Catalysed by 5'/3'-nucleotidase: JBKA6_0650.
* Carbamate <=> Carbamoyl phosphate. ATP + Carbamate <=> ADP + Carbamoyl phosphate (R01395, EC 6.3.5.5). Catalysed by carbamoyl-phosphate synthase large subunit: JBKA6_1021; carbamoyl-phosphate synthase small subunit: JBKA6_0715.
* D-Allose 6-phosphate <=> D-Allulose 6-phosphate (R09030, EC 5.3.1.6). Catalysed by ribose 5-phosphate isomerase B: JBKA6_0095.
* L-Selenocysteine <=> L-Alanine + Hydrogen selenide. L-Selenocysteine + Reduced acceptor <=> Hydrogen selenide + L-Alanine + Acceptor (R03599, EC 4.4.1.16). Catalysed by cysteine desulfurase / selenocysteine lyase: JBKA6_0589.
* 3'-CMP <=> Cytidine. 3'-CMP + H2O <=> Cytidine + Orthophosphate (R02370, EC 3.1.3.6). Catalysed by 5'/3'-nucleotidase: JBKA6_0650.
* Globoside <=> alpha-D-Galactosyl-(1->4)-beta-D-galactosyl-(1->4)-beta-D-glucosyl-(1<->1)-ceramide. alpha-D-Galactosyl-(1->4)-beta-D-galactosyl-(1->4)-beta-D-glucosyl-(1<->1)-ceramide + N-Acetyl-D-galactosamine <=> Globoside + H2O (R04184, EC 3.2.1.52). Catalysed by hexosaminidase: JBKA6_0377.
* N-Acetyl-D-galactosaminyl-(N-acetylneuraminyl)-D-galactosyl-D-glucosylceramide <=> GM3. N-Acetyl-D-galactosaminyl-(N-acetylneuraminyl)-D-galactosyl-D-glucosylceramide + H2O <=> GM3 + N-Acetyl-D-galactosamine (R04586, EC 3.2.1.52). Catalysed by hexosaminidase: JBKA6_0377.
* Selenohomocysteine <=> L-Selenomethionine. Selenohomocysteine + 5-Methyltetrahydropteroyltri-L-glutamate <=> L-Selenomethionine + Tetrahydropteroyltri-L-glutamate (R09365, EC 2.1.1.13). Catalysed by 5-methyltetrahydrofolate--homocysteine methyltransferase: JBKA6_1101, JBKA6_1102.
* L-Selenomethionine <=> Selenomethionyl-tRNA(Met). ATP + L-Selenomethionine + tRNA(Met) <=> AMP + Diphosphate + Selenomethionyl-tRNA(Met) (R04773, EC 6.1.1.10). Catalysed by methionyl-tRNA synthetase: JBKA6_0680.
* GA2 <=> Lactosylceramide. GA2 + H2O <=> Lactosylceramide + N-Acetyl-D-galactosamine (R03492, EC 3.2.1.52). Catalysed by hexosaminidase: JBKA6_0377.
* Guanosine 3'-phosphate <=> Guanosine. Guanosine 3'-phosphate + H2O <=> Guanosine + Orthophosphate (R02148, EC 3.1.3.6). Catalysed by 5'/3'-nucleotidase: JBKA6_0650.
* (S)-2-Aminobutanoate <=> 2-Oxobutanoate. (S)-2-Aminobutanoate + 2-Oxoglutarate <=> 2-Oxobutanoate + L-Glutamate (R10991, EC 2.6.1.42). Catalysed by branched-chain amino acid aminotransferase: JBKA6_0023, JBKA6_1035.
* Acyl-[acyl-carrier protein] + Malonyl-[acyl-carrier protein] <=> 3-Oxoacyl-[acyl-carrier protein] + CO2 + Acyl-carrier protein (R02768, EC 2.3.1.179). Catalysed by 3-oxoacyl-[acyl-carrier-protein] synthase II: JBKA6_0115.

## Other genes on the map
* JBKA6_1153: F-type H+-transporting ATPase subunit a [K02108]
* JBKA6_1155: F-type H+-transporting ATPase subunit b [K02109]
* JBKA6_1154: F-type H+-transporting ATPase subunit c [K02110]
* JBKA6_1157: F-type H+/Na+-transporting ATPase subunit alpha [K02111; EC 7.1.2.2, 7.2.2.1]
* JBKA6_0965: F-type H+/Na+-transporting ATPase subunit beta [K02112; EC 7.1.2.2, 7.2.2.1]
* JBKA6_1156: F-type H+-transporting ATPase subunit delta [K02113]
* JBKA6_0964: F-type H+-transporting ATPase subunit epsilon [K02114]
* JBKA6_1158: F-type H+-transporting ATPase subunit gamma [K02115]
* JBKA6_0941: cytochrome c oxidase subunit I [K02274; EC 7.1.1.9]
* JBKA6_0940: cytochrome c oxidase subunit II [K02275; EC 7.1.1.9]
* JBKA6_0602: cytochrome c oxidase subunit III [K02276; EC 7.1.1.9]
* JBKA6_0603: cytochrome c oxidase subunit III [K02276; EC 7.1.1.9]

## Modules complete in this genome
* Tetrahydrofolate biosynthesis, GTP => THF (M00126)
* De novo purine biosynthesis, PRPP + glutamine => IMP (M00048)
* Adenine ribonucleotide biosynthesis, IMP => ADP,ATP (M00049)
* Guanine ribonucleotide biosynthesis, IMP => GDP,GTP (M00050)
* Deoxyribonucleotide biosynthesis, ADP/GDP/CDP/UDP => dATP/dGTP/dCTP/dUTP (M00053)
* beta-Oxidation, acyl-CoA synthesis (M00086)
* Citrate cycle, first carbon oxidation, oxaloacetate => 2-oxoglutarate (M00010)
* Citrate cycle, second carbon oxidation, 2-oxoglutarate => oxaloacetate (M00011)
* Glycolysis, core module involving three-carbon compounds (M00002)
* Gluconeogenesis, oxaloacetate => fructose-6P (M00003)
* PRPP biosynthesis, ribose-5P => PRPP (M00005)
* NAD biosynthesis, aspartate => quinolinate => NAD (M00115)
* Pentose phosphate pathway, non-oxidative phase, fructose-6P => ribose-5P (M00007)
* Citrate cycle (TCA cycle, Krebs cycle) (M00009)
* Coenzyme A biosynthesis, pantothenate => CoA (M00120)
* Heme biosynthesis, plants and bacteria, glutamate => heme (M00121)
* Cytochrome c oxidase, prokaryotes (M00155)
* F-type ATPase, prokaryotes and chloroplasts (M00157)
* Fatty acid biosynthesis, initiation (M00082)
* Fatty acid biosynthesis, elongation (M00083)
* Pyruvate oxidation, pyruvate => acetyl-CoA (M00307)
* Phosphatidylethanolamine (PE) biosynthesis, PA => PS => PE (M00093)
* dTDP-L-Rha biosynthesis, Glc-1P => dTDP-L-Rha (M00793)
* Lipoic acid biosynthesis, plants and bacteria, octanoyl-ACP => dihydrolipoyl-E2/H (M00881)
* Proline degradation, proline => glutamate (M00970)
* GDP-Man biosynthesis, Fru-6P => GDP-Man (M01000)
